One subsystem of Path2Models BMID000000142027, a genome-scale metabolic model of Marinitoga piezophila (strain DSM 14283 / JCM 11233 / KA3): 5 reactions and 6 genes.
The model assigns no subsystems; reactions are grouped by the KEGG pathway of their KEGG reaction, so a group may be only a fragment of its pathway. Arrows are two-way because the pipeline did not curate directions.

1. ATP:D-glucose 6-phosphotransferase, EC 2.7.1.1, 2.7.1.2
   H(+) + beta-D-glucose 6-phosphate(2-) + ADP ⇌ ATP + D-glucopyranose  (intracellular)
   Genes: Marpi_1273
   KEGG R00299

2. dTDPglucose 4,6-hydro-lyase, EC 4.2.1.46
   H2O + dTDP-4-dehydro-6-deoxy-alpha-D-glucose ⇌ dTDP-alpha-D-glucose  (intracellular)
   Genes: MetaCyc_GI5V_1256_MONOMER
   KEGG R06513

3. dTTP:alpha-D-glucose-1-phosphate thymidylyltransferase, EC 2.7.7.24, 2.7.7.33
   H(+) + diphosphate(3-) + dTDP-alpha-D-glucose ⇌ H(+) + dTTP(3-) + alpha-D-glucose 1-phosphate(2-)  (intracellular)
   Genes: Marpi_1880 or MetaCyc_GI5V_1879_MONOMER
   KEGG R02328

4. 1D-myo-inositol-3-phosphate lyase (isomerizing), EC 5.5.1.4
   beta-D-glucose 6-phosphate(2-) ⇌ 1D-myo-inositol 3-phosphate(2-)  (intracellular)
   KEGG R07324

5. 1D-myo-Inositol 3-phosphate phosphohydrolase, EC 3.1.3.25
   H2O + 1D-myo-inositol 3-phosphate(2-) ⇌ myo-inositol + phosphate  (intracellular)
   Genes: Marpi_1881 or MetaCyc_GI5V_1880_MONOMER
   KEGG R01187

Subsystem: Streptomycin biosynthesis